# Nucleotide excision repair - Buchnera aphidicola Bp (Baizongia pistaciae)
KEGG pathway bab03420
Organism: Buchnera aphidicola Bp (Baizongia pistaciae) (Prokaryotes > Bacteria > Enterobacteria > Buchnera)
Projected from a reference pathway through KEGG orthologs, so not all of it need apply to this organism.
Class: Genetic Information Processing > Replication and repair

Nucleotide excision repair (NER) is a mechanism to recognize and repair bulky DNA damage caused by compounds, environmental carcinogens, and exposure to UV-light. In humans hereditary defects in the NER pathway are linked to at least three diseases: xeroderma pigmentosum (XP), Cockayne syndrome (CS), and trichothiodystrophy (TTD). The repair of damaged DNA involves at least 30 polypeptides within two different sub-pathways of NER known as transcription-coupled repair (TCR-NER) and global genome repair (GGR-NER). TCR refers to the expedited repair of lesions located in the actively transcribed strand of genes by RNA polymerase II (RNAP II). In GGR-NER the first step of damage recognition involves XPC-hHR23B complex together with XPE complex (in prokaryotes, uvrAB complex). The following steps of GGR-NER and TCR-NER are similar.

Genes:
mfd (bbp_275): transcription-repair coupling factor [K03723; EC 5.6.2.4]
lig (bbp_062): DNA ligase [K01972; EC 6.5.1.2]
